AGORA2 Bacillus cereus BAG3X2 1: Phenylpropanoid biosynthesis
Organism: Bacillus cereus BAG3X2 1
4 reactions and 2 genes.

1. Coniferyl aldehyde:NADP oxidoreductase
   Coniferaldehyde + Water + Nicotinamide adenine dinucleotide phosphate <=> Ferulate + 2 proton + Nicotinamide adenine dinucleotide phosphate - reduced  (cytosol)
   Genes: IE3_RS05560 or WP_000547846.1

2. Coniferyl aldehyde:NAD oxidoreductase
   Coniferaldehyde + Water + Nicotinamide adenine dinucleotide <=> Ferulate + 2 proton + Nicotinamide adenine dinucleotide - reduced  (cytosol)
   Genes: WP_000547846.1 or IE3_RS05560

3. sinapoyl aldehyde:NADP oxidoreductase
   Water + Nicotinamide adenine dinucleotide phosphate + Sinapaldehyde <=> 2 proton + Nicotinamide adenine dinucleotide phosphate - reduced + Sinapate  (cytosol)
   Genes: WP_000547846.1 or IE3_RS05560

4. sinapoyl aldehyde:NAD oxidoreductase
   Water + Nicotinamide adenine dinucleotide + Sinapaldehyde <=> 2 proton + Nicotinamide adenine dinucleotide - reduced + Sinapate  (cytosol)
   Genes: IE3_RS05560 or WP_000547846.1

Genes: IE3_RS05560, WP_000547846.1